Sulfur metabolism in an organism or community that the file does not name
Subsystem of lane122s000533_bin.10.p (franciscozorrilla/soil_auxo), a genome-scale metabolic model of an organism or community that the file does not name. It holds 3 reactions.
The model file names no subsystems; reactions are grouped by the subsystem or pathway that their identifiers have in BiGG, VMH, KEGG or MetaCyc, so a group may be only a fragment of its pathway.

1. FMNH2 dependent monooxygenase  pentanesulfonate (FDMO5)
   Reduced FMN + O2 + Pentanesulfonate → FMN C17H19N4O9P + H2O + H+ + Pentanal + Sulfite  (cytosol)

2. Metanesulfonate reductase  NADPH2 (MSULR), EC 1.8.2.2
   Methanethiol + 3 H2O + 3 Nicotinamide adenine dinucleotide phosphate ⇌ 4 H+ + Methanesulfonate + 3 Nicotinamide adenine dinucleotide phosphate - reduced  (cytosol)

3. PAPSSH, EC 3.6.2.2
   2 H+ + Adenosine 3',5'-bisphosphate + Sulfate ⇌ H2O + 3'-Phosphoadenylyl sulfate  (cytosol)